One subsystem of Leptolyngbya_sp.O-77 (paromita98/RECONSTRUCTION-OF-GENOME-SCALE-METABOLIC-MODEL), a genome-scale metabolic model of an organism or community that the file does not name: 11 reactions and 7 genes.

1. ATP:pyruvate,water phosphotransferase, EC 2.7.9.2
   H2O + Pyruvate + ATP -> Phosphate + 3 H+ + AMP + Phosphoenolpyruvate  (cytosol)
   Genes: NZ_AP017367_1_1410730_1413174 or NZ_AP017367_1_4639656_4637257
   KEGG R00199; MetaNetX MNXR103140

2. phosphate:oxaloacetate carboxy-lyase (adding phosphate;phosphoenolpyruvate-forming), EC 4.1.1.31
   H2O + CO2 + Phosphoenolpyruvate -> Phosphate + H+ + Oxaloacetate  (cytosol)
   Genes: NZ_AP017367_1_710088_713105
   KEGG R00345; MetaNetX MNXR103096

3. (S)-malate:NAD+ oxidoreductase, EC 1.1.1.37
   NAD + L-Malate <-> H+ + NADH + Oxaloacetate  (cytosol)
   Genes: NZ_AP017367_1_4465484_4464633
   KEGG R00342; MetaNetX MNXR101439

4. (S)-malate hydro-lyase (fumarate-forming), EC 4.2.1.2
   L-Malate <-> H2O + Fumarate  (cytosol)
   Genes: NZ_AP017367_1_2391828_2390440
   KEGG R01082; MetaNetX MNXR99705

5. fumarate reductase, EC 1.3.5.1
   Fumarate + Menaquinol 8 -> Succinate + Menaquinone 8  (cytosol)
   Genes: NZ_AP017367_1_1812953_1811457

6. Succinate:CoA ligase (ADP-forming), EC 6.2.1.5
   ATP + CoA + Succinate <-> Phosphate + ADP + Succinyl-CoA  (cytosol)
   Genes: NZ_AP017367_1_2642024_2642890
   KEGG R00405; MetaNetX MNXR104635

7. succinate dehydrogenase (menaquinol 7:0 proton), EC 1.3.5.1
   Fumarate [cytosol] + mql7 [extracellular space] <-> Succinate [cytosol] + Menaquinone 7 [extracellular space]
   Genes: NZ_AP017367_1_1812953_1811457

8. fumarate reductase, EC 1.3.5.1
   Fumarate + 2-Demethylmenaquinol 8 -> Succinate + 2-Demethylmenaquinone 8  (cytosol)
   Genes: NZ_AP017367_1_1812953_1811457

9. fumarate reductase, EC 1.3.5.1, 1.3.5.4
   Fumarate + Menaquinol6 -> Succinate + Menaquinone6  (cytosol)
   Genes: NZ_AP017367_1_1812953_1811457

10. succinate dehydrogenase (methylmenaquinol 7: 0proton), EC 1.3.5.1
   Fumarate [cytosol] + methymenaquinol 7 [extracellular space] -> Succinate [cytosol] + methylmenaquinone 7 [extracellular space]
   Genes: NZ_AP017367_1_1812953_1811457

11. Itaconate:CoA ligase (ADP-forming), EC 6.2.1.5
   H+ + ATP + CoA + Itaconate <-> Phosphate + ADP + Itaconyl-CoA  (cytosol)
   Genes: NZ_AP017367_1_2642024_2642890
   KEGG R02404; MetaNetX MNXR100884

Genes: NZ_AP017367_1_1410730_1413174, NZ_AP017367_1_4639656_4637257, NZ_AP017367_1_4465484_4464633, NZ_AP017367_1_710088_713105, NZ_AP017367_1_2642024_2642890, NZ_AP017367_1_2391828_2390440, NZ_AP017367_1_1812953_1811457

Subsystem: CARBOX-HYDROX-BUT-CYC